Triacylglycerol Degradation TG(16:0/18:3(9Z,12Z,15Z)/18:2(9Z,12Z)) (SMP0012544, PW013407)

Organism: Arabidopsis thaliana
Category: Metabolite Pathway / Metabolic

Reactions:
1. Water + TG(16:0/18:3(9Z,12Z,15Z)/18:2(9Z,12Z)) => DG(16:0/18:3(9Z,12Z,15Z)/0:0) + Linoleic acid + Hydrogen Ion; catalyst: triacylglycerol lipase (SDP1); EC 3.1.1.3
2. DG(16:0/18:3(9Z,12Z,15Z)/0:0) + Water => Palmitic acid + MG(0:0/18:3(9Z,12Z,15Z)/0:0) + Hydrogen Ion; catalyst: diglyceride lipase (?); EC 3.1.1.34/3.1.1.79
3. MG(0:0/18:3(9Z,12Z,15Z)/0:0) => MG(18:3(9Z,12Z,15Z)/0:0/0:0); spontaneous
4. Water + MG(18:3(9Z,12Z,15Z)/0:0/0:0) => Glycerol + Alpha-Linolenic acid + Hydrogen Ion; catalyst: acylhydrolase (DSEL); EC 3.1.1.23
5. Glycerol + Adenosine triphosphate <=> Adenosine diphosphate + Hydrogen Ion + Glycerol 3-phosphate; catalyst: glycerol kinase (NHO1); EC 2.7.1.30
6. Transport: Glycerol 3-phosphate [Cytosol] => Glycerol 3-phosphate [Mitochondrial Inner Membrane]; transporter: glycerol 3-phosphate transporter (?)
7. Glycerol 3-phosphate + an electron-transfer quinone => Glycerone phosphate + electron-transfer quinol; catalyst: glycerol-3-phosphate dehydrogenase (SDP6); EC 1.1.5.3

Linked pathways:
diacylglycerol and triacylglycerol biosynthesis via TG(16:0/18:3(9Z,12Z,15Z)/18:2(9Z,12Z))

Proteins:
glycerol kinase (NHO1, Q9M8L4); acylhydrolase (DSEL, O49523); glycerol 3-phosphate transporter (?, Z0Z000); glycerol-3-phosphate dehydrogenase (SDP6, Q9SS48); diglyceride lipase (?, Z0Z000); triacylglycerol lipase (SDP1, Q9LZA6)

Metabolites:
Adenosine diphosphate; Adenosine triphosphate; Alpha-Linolenic acid; DG(16:0/18:3(9Z,12Z,15Z)/0:0); Glycerol; Glycerol 3-phosphate; Glycerone phosphate; Hydrogen Ion; Linoleic acid; MG(0:0/18:3(9Z,12Z,15Z)/0:0); MG(18:3(9Z,12Z,15Z)/0:0/0:0); Palmitic acid; TG(16:0/18:3(9Z,12Z,15Z)/18:2(9Z,12Z)); Water; an electron-transfer quinone; electron-transfer quinol

Description:
In higher plants, the primary seed storage reserve is triacylglycerol rather than carbohydrates. Thus, triacylglycerol degradation is an important pathway from which plants obtain energy for growth. First, triacylglycerol lipase, an enzyme localized to the oil body (storage vacuole) membrane, catalyzes the conversion of a triglyceride into a 1,2-diglyceride. Second, the predicted enzyme diglyceride lipase (coloured orange in the image) is theorized to catalyze the conversion of a 1,2-diglyceride iinto a 2-acylglycerol. Third, a 2-acylglycerol is spontaneously converted into a 1-monoglyceride. Fourth, acylhydrolase catalyzes the conversion of a 1-monoglyceride into glycerol. Fifth, glycerol kinase catalyzes the conversion of glycerol into glycerol 3-phosphate. Sixth, glycerol-3-phosphate dehydrogenase (coloured dark green in the image), localized to the mitochondrial inner membrane, catalyzes the conversion of glycerol 3-phosphate into glycerone phosphate.

References:
PMID 22303259, PMID 21477884, PMID 14756771, PMID 12586344, PMID 11130712, PMID 27862469, PMID 11130713